bin21.fa_assembly.RAST.mdl (vicru93/Community-scale-metabolic-modelling-in-AD): Ubiquinone and other terpenoid-quinone biosynthesis
Organism: an organism or community that the file does not name
13 reactions and 14 genes.
The model file names no subsystems; reactions are grouped by the subsystem or pathway that their identifiers have in BiGG, VMH, KEGG or MetaCyc, so a group may be only a fragment of its pathway.

1. rxn03397_c0, EC 2.1.1.201
   S-Adenosyl-L-methionine + 2-Octaprenyl-6-methoxy-1,4-benzoquinone → S-Adenosyl-homocysteine + H+ + 2-Octaprenyl-3-methyl-6-methoxy-1,4-benzoquinone  (cytosol)
   Genes: bin21.fa_assembly.RAST.CDS.1614_mRNA and bin21.fa_assembly.RAST.CDS.1614

2. L-Tyrosine:2-oxoglutarate aminotransferase (rxn00527_c0), EC 2.6.1.57, 2.6.1.1, 2.6.1.9, 2.6.1.5
   2-Oxoglutarate + L-Tyrosine ⇌ L-Glutamate + p-hydroxyphenylpyruvate  (cytosol)
   Genes: (bin21.fa_assembly.RAST.CDS.920_mRNA and bin21.fa_assembly.RAST.CDS.1501 and bin21.fa_assembly.RAST.CDS.1947_mRNA and bin21.fa_assembly.RAST.CDS.1947 and bin21.fa_assembly.RAST.CDS.920) or (bin21.fa_assembly.RAST.CDS.782_mRNA and bin21.fa_assembly.RAST.CDS.782)

3. Chorismate hydroxymutase (rxn01258_c0), EC 5.4.4.2, 5.4.99.6
   Chorismate ⇌ Isochorismate  (cytosol)
   Genes: bin21.fa_assembly.RAST.CDS.1615 or bin21.fa_assembly.RAST.CDS.1615

4. 2-succinyl-5-enolpyruvyl-6-hydroxy-3-cyclohexene-1-carboxylate synthase (rxn11702_c0), EC 2.2.1.9
   2-Oxoglutarate + H+ + Isochorismate → CO2 + 2-Succinyl-5-enolpyruvyl-6-hydroxy-3-cyclohexene-1-carboxylate  (cytosol)

5. 2-succinyl-6-hydroxy-2,4-cyclohexadiene-1-carboxylate synthase (rxn11703_c0), EC 4.2.99.20
   2-Succinyl-5-enolpyruvyl-6-hydroxy-3-cyclohexene-1-carboxylate → Pyruvate + SHCHC  (cytosol)

6. (1R,6R)-6-hydroxy-2-succinylcyclohexa-2,4-diene-1-carboxylate hydrolyase (2-succinylbenzoate-forming) (rxn02832_c0), EC 4.2.1.113
   SHCHC → H2O + Succinylbenzoate  (cytosol)
   Genes: bin21.fa_assembly.RAST.CDS.1030 and bin21.fa_assembly.RAST.CDS.1030_mRNA

7. O-Succinylbenzoate:CoA ligase (AMP-forming) (rxn02831_c0), EC 6.2.1.26
   ATP + CoA + Succinylbenzoate → PPi + AMP + H+ + Succinylbenzoyl-CoA  (cytosol)

8. O-Succinylbenzoyl-CoA 1,4-dihydroxy-2-naphthoate-lyase (rxn02898_c0), EC 4.1.3.36
   Succinylbenzoyl-CoA → CoA + 1-4-Dihydroxy-2-naphthoate  (cytosol)
   Genes: bin21.fa_assembly.RAST.CDS.1032 and bin21.fa_assembly.RAST.CDS.1032_mRNA

9. 4-(2-carboxyphenyl)-4-oxobutanoyl-CoA dehydratase (cyclizing) (rxn05024_c0), EC 4.1.3.36
   H+ + Succinylbenzoyl-CoA → H2O + 1,4-Dihydroxy-2-naphthoyl-CoA  (cytosol)
   Genes: bin21.fa_assembly.RAST.CDS.1032 and bin21.fa_assembly.RAST.CDS.1032_mRNA

10. chorismate pyruvate-lyase (4-hydroxybenzoate-forming) (rxn00966_c0), EC 4.1.3.40
   Chorismate → 4-Hydroxybenzoate + Pyruvate  (cytosol)

11. all-trans-octaprenyl-diphosphate:4-hydroxybenzoate 3-octaprenyltransferase (rxn03893_c0), EC 2.5.1.-, 2.5.1.39
   4-Hydroxybenzoate + Farnesylfarnesylgeraniol → 3-Octaprenyl-4-hydroxybenzoate + PPi + H+  (cytosol)

12. 3-octaprenyl-4-hydroxybenzoate carboxy-lyase (rxn03393_c0), EC 4.1.1.-
   H+ + 3-Octaprenyl-4-hydroxybenzoate → CO2 + 2-Octaprenylphenol  (cytosol)

13. S-adenosyl-L-methionine:3-(all-trans-octaprenyl)benzene-1,2-diol 2-O-methyltransferase (rxn03395_c0), EC 2.1.1.222
   S-Adenosyl-L-methionine + 2-Octaprenyl-6-hydroxyphenol → S-Adenosyl-homocysteine + H+ + 2-Octaprenyl-6-methoxyphenol  (cytosol)